One subsystem of L_lactis_310 (DriesClose/Validation-PaRMMoSaHN), a genome-scale metabolic model of an organism or community that the file does not name: 13 reactions and 6 genes.

reaction | equation | compartment | EC | gene rule | PMID
sucrose glucohydrolase | H2O + Sucrose => D-Glucose + D-Fructose | cytosol | 3.2.1.26, 3.2.1.48 | MAHDIM_03940 or MAHDIM_04270 | -
Maltodextrin glucosidase (maltotriose) | H2O + Amylotriose => Maltose + D-Glucose | cytosol | 3.2.1.20 | MAHDIM_04270 | -
maltose glucohydrolase | H2O + Maltose => 2 D-Glucose | cytosol | 3.2.1.20 | MAHDIM_04270 | -
Maltodextrin glucosidase (dextrin) | 5 H2O + Dextrin => 6 D-Glucose | cytosol | 3.2.1.20 | MAHDIM_04270 | -
maltose glucohydrolase | H2O + alpha-Maltose => 2 ALPHA-D-GLUCOSE | cytosol | 3.2.1.20 | MAHDIM_04270 | -
maltose glucohydrolase | H2O + beta-Maltose => 2 ALPHA-D-GLUCOSE | cytosol | 3.2.1.20 | MAHDIM_04270 | -
sucrose glucohydrolase | H2O + Sucrose => beta-D-Glucose + D-Fructose | cytosol | 3.2.1.20 | MAHDIM_04270 | -
sucrose glucohydrolase | H2O + Sucrose => D-Fructose + ALPHA-D-GLUCOSE | cytosol | 3.2.1.20 | MAHDIM_04270 | -
maltodextrin glucosidase | 3 H2O + Maltodextrin => 4 D-Glucose | cytosol | 3.2.1.20 | MAHDIM_04270 | -
alpha or beta glcosidase (acting on maltotridecaose) | 6 H2O + Maltotridecaose-e0 => D-Glucose + 6 Maltose | extracellular space | 3.2.1.1 | MAHDIM_07145 or MAHDIM_08105 or MAHDIM_09455 or MAHDIM_09465 | -
alpha or beta glcosidase (acting on maltooctaose) | 3 H2O + Maltooctaose-e0 => 4 Maltose | extracellular space | 3.2.1.1 | MAHDIM_07145 or MAHDIM_08105 or MAHDIM_09455 or MAHDIM_09465 | -
alpha or beta glcosidase (acting on maltohexose) | 2 H2O + Maltohexaose-e0 => 3 Maltose | extracellular space | 3.2.1.1 | MAHDIM_07145 or MAHDIM_08105 or MAHDIM_09455 or MAHDIM_09465 | -
alpha or beta glcosidase (acting on maltoundecaose) | 5 H2O + Maltoundecaose-e0 => D-Glucose + 5 Maltose | extracellular space | 3.2.1.1 | MAHDIM_07145 or MAHDIM_08105 or MAHDIM_09455 or MAHDIM_09465 | -

Genes: MAHDIM_04270, MAHDIM_03940, MAHDIM_07145, MAHDIM_08105, MAHDIM_09455, MAHDIM_09465

Subsystem: starch degradation I